One subsystem of pair9_20-370GAP (csiro/PLUM), a genome-scale metabolic model of Pseudomonas aeruginosa PAO1: 5 reactions and 7 genes.
The model file names no subsystems; reactions are grouped by the subsystem or pathway that their identifiers have in BiGG, VMH, KEGG or MetaCyc, so a group may be only a fragment of its pathway.

- (R)-2,3-Dihydroxy-3-methylpentanoate => (R)-2-Oxo-3-methylpentanoate + H2O in the cytosol. dihydroxy-acid dehydratase (2,3-dihydroxy-3-methylpentanoate), encoded by ilvD [PA0353].
- H2O + L-Isoleucine + NAD+ <=> (R)-2-Oxo-3-methylpentanoate + H+ + NADH + Ammonium in the cytosol. isoleucine dehydrogenase (EC 1.4.1.20, 1.4.1.9), encoded by ldh [PA3418].
- 1,2-dihydroxy-3-keto-5-methylthiopentene + O2 => 3-Methylthiopropionate + Carbon monoxide + Formate in the cytosol. 1,2-dihydroxy-3-keto-5-methylthiopentene dioxygenase (3-methylthiopropionate), encoded by PA1684.
- N-Formyl-L-methionine + H2O => Formate + L-Methionine in the cytosol. formylmethionine deformylase (EC 3.5.1.31), encoded by PA1122.
- 3-Hydroxy-2-methylpropanoate + NAD+ => 2-Methyl-3-oxopropanoate + H+ + NADH in the cytosol. 3-hydroxyisobutyrate dehydrogenase, encoded by mmsB [PA3569] or PA0743 or PA2199.

Subsystem: Amino acids and related molecules